One subsystem of AGORA2 Escherichia coli TA206, a genome-scale metabolic model of Escherichia coli TA206, version 2.01: 12 reactions and 9 genes.

- ATP + 5-Phospho-alpha-D-ribose 1-diphosphate -> Diphosphate + 1-(5-Phosphoribosyl)-ATP in the cytosol. ATP phosphoribosyltransferase (EC 2.4.2.17), encoded by 656440.3.2003_1.peg.
- Water + 1-(5-Phosphoribosyl)-ATP -> proton + Diphosphate + 1-(5-Phosphoribosyl)-AMP in the cytosol. phosphoribosyl-ATP pyrophosphatase (EC 3.6.1.31), encoded by 656440.3.2010_5_4.peg.
- Water + 1-(5-Phosphoribosyl)-AMP -> 1-(5-Phosphoribosyl)-5-[(5-phosphoribosylamino)methylideneamino]imidazole-4-carboxamide in the cytosol. phosphoribosyl-AMP cyclohydrolase (EC 3.5.4.19), encoded by 656440.3.2010_5_4.peg.
- 1-(5-Phosphoribosyl)-5-[(5-phosphoribosylamino)methylideneamino]imidazole-4-carboxamide <-> 5-[(5-phospho-1-deoxyribulos-1-ylamino)methylideneamino]-1-(5-phosphoribosyl)imidazole-4-carboxamide in the cytosol. 1-(5-phosphoribosyl)-5-[(5-phosphoribosylamino)methylideneamino)imidazole-4-carboxamide isomerase (EC 5.3.1.16), encoded by 656440.3.2008_6.peg.
- L-glutamine + 5-[(5-phospho-1-deoxyribulos-1-ylamino)methylideneamino]-1-(5-phosphoribosyl)imidazole-4-carboxamide -> 5-Amino-1-(5-Phospho-D-ribosyl)imidazole-4-carboxamide + D-erythro-1-(Imidazol-4-yl)glycerol 3-phosphate + L-glutamate + proton in the cytosol. Imidazole-glycerol-3-phosphate synthase (EC 2.4.2.-), encoded by 656440.3.2007_7.peg.
- D-erythro-1-(Imidazol-4-yl)glycerol 3-phosphate -> Water + 3-(Imidazol-4-yl)-2-oxopropyl phosphate in the cytosol. imidazoleglycerol-phosphate dehydratase (EC 4.2.1.19), encoded by 656440.3.2006_11_8.peg.
- 2-Oxoglutarate + L-Histidinol phosphate <-> L-glutamate + 3-(Imidazol-4-yl)-2-oxopropyl phosphate in the cytosol. Histidinol-phosphate aminotransferase (EC 2.6.1.9), encoded by 656440.3.2005_9.peg.
- Water + L-Histidinol phosphate -> L-Histidinol + hydrogenphosphate in the cytosol. histidinol-phosphatase (EC 3.1.3.15), encoded by 656440.3.2006_11_8.peg.
- Water + L-Histidinol + 2 Nicotinamide adenine dinucleotide -> 3 proton + L-histidine + 2 Nicotinamide adenine dinucleotide - reduced in the cytosol. histidinol dehydrogenase (EC 1.1.1.23), encoded by 656440.3.2004_15.peg.
- L-Histidinol + Nicotinamide adenine dinucleotide <-> proton + L-Histidinal + Nicotinamide adenine dinucleotide - reduced in the cytosol. L-histidinol:NAD+ oxidoreductase, encoded by ECKG_RS14720.
- Water + L-Histidinal + Nicotinamide adenine dinucleotide -> 2 proton + L-histidine + Nicotinamide adenine dinucleotide - reduced in the cytosol. L-histidinal:NAD+ oxidoreductase, encoded by ECKG_RS14720.
- Water + Indole-3-acetamide -> indole-3-acetate + Ammonium in the cytosol. iad[c] amidohydrolase (EC 3.5.1.4), encoded by ECKG_RS22675.

Subsystem: Histidine metabolism